Cardiolipin Biosynthesis CL(13:0/a-15:0/a-15:0/20:0) (SMP0623869)

Organism: Rattus norvegicus
Category: Metabolite Pathway / Metabolic
Propagated by homology from SMP0196577

Description:
Cardiolipin (CL) is an important component of the inner mitochondrial membrane where it constitutes about 20% of the total lipid composition. It is essential for the optimal function of numerous enzymes that are involved in mitochondrial energy metabolism (Wikipedia). Cardiolipin biosynthesis occurs mainly in the mitochondria, but there also exists an alternative synthesis route for CDP-diacylglycerol that takes place in the endoplasmic reticulum. This second route may supplement this pathway. All membrane-localized enzymes are coloured dark green in the image. First, dihydroxyacetone phosphate (or glycerone phosphate) from glycolysis is used by the cytosolic enzyme glycerol-3-phosphate dehydrogenase [NAD(+)] to synthesize sn-glycerol 3-phosphate. Second, the mitochondrial outer membrane enzyme glycerol-3-phosphate acyltransferase esterifies an acyl-group to the sn-1 position of sn-glycerol 3-phosphate to form 1-acyl-sn-glycerol 3-phosphate (lysophosphatidic acid or LPA). Third, the enzyme 1-acyl-sn-glycerol-3-phosphate acyltransferase converts LPA into phosphatidic acid (PA or 1,2-diacyl-sn-glycerol 3-phosphate) by esterifying an acyl-group to the sn-2 position of the glycerol backbone. PA is then transferred to the inner mitochondrial membrane to continue cardiolipin synthesis. Fourth, magnesium-dependent phosphatidate cytidylyltransferase catalyzes the conversion of PA into CDP-diacylglycerol. Fifth, CDP-diacylglycerol--glycerol-3-phosphate 3-phosphatidyltransferase synthesizes phosphatidylglycerophosphate (PGP). Sixth, phosphatidylglycerophosphatase and protein-tyrosine phosphatase dephosphorylates PGP to form phosphatidylglycerol (PG). Last, cardiolipin synthase catalyzes the synthesis of cardiolipin by transferring a phosphatidyl group from a second CDP-diacylglycerol to PG. It requires a divalent metal cation cofactor.

References:
PMID 15057822, PMID 22673903, PMID 15489334, PMID 15632090